# De Novo Triacylglycerol Biosynthesis TG(18:1(11Z)/18:3(6Z,9Z,12Z)/18:4(6Z,9Z,12Z,15Z)) (SMP0074917, PW075933)

Organism: Bos taurus
Category: Metabolite Pathway / Metabolic
Propagated by homology from SMP0021952

## Reactions and transport
1. NADH + Dihydroxyacetone phosphate + Hydrogen Ion => NAD + Glycerol 3-phosphate; enzyme: Glycerol-3-phosphate dehydrogenase [NAD(+)], cytoplasmic (GPD1)
2. Glycerol 3-phosphate + cis-Vaccenoyl-CoA => Coenzyme A + LPA(18:1(11Z)/0:0); enzyme: Dihydroxyacetone phosphate acyltransferase (GNPAT)
3. Transport: LPA(18:1(11Z)/0:0) [Mitochondrial Outer Membrane] => LPA(18:1(11Z)/0:0) [Endoplasmic Reticulum Membrane]
4. gamma-Linolenoyl-CoA + LPA(18:1(11Z)/0:0) => Coenzyme A + PA(18:1(11Z)/18:3(6Z,9Z,12Z)); enzyme: 1-acyl-sn-glycerol-3-phosphate acyltransferase alpha (AGPAT1)
5. PA(18:1(11Z)/18:3(6Z,9Z,12Z)) + Water => DG(18:1(11Z)/18:3(6Z,9Z,12Z)/0:0) + Phosphate; enzyme: Lipin 1 (LPIN1)
6. DG(18:1(11Z)/18:3(6Z,9Z,12Z)/0:0) + Stearidonoyl-CoA => TG(18:1(11Z)/18:3(6Z,9Z,12Z)/18:4(6Z,9Z,12Z,15Z)) + Coenzyme A; enzyme: Diacylglycerol O-acyltransferase 1 (DGAT1)

## Linked pathways
Glycolysis via Dihydroxyacetone phosphate

## Proteins
Glycerol-3-phosphate dehydrogenase [NAD(+)], cytoplasmic (GPD1, Q5EA88); Dihydroxyacetone phosphate acyltransferase (GNPAT, A4IF87); Lipin 1 (LPIN1, E1BPE8); Diacylglycerol O-acyltransferase 1 (DGAT1, Q8MK44); 1-acyl-sn-glycerol-3-phosphate acyltransferase alpha (AGPAT1, Q95JH2)

## Metabolites
Coenzyme A; DG(18:1(11Z)/18:3(6Z,9Z,12Z)/0:0); Dihydroxyacetone phosphate; Glycerol 3-phosphate; Hydrogen Ion; LPA(18:1(11Z)/0:0); NAD; NADH; PA(18:1(11Z)/18:3(6Z,9Z,12Z)); Phosphate; Stearidonoyl-CoA; TG(18:1(11Z)/18:3(6Z,9Z,12Z)/18:4(6Z,9Z,12Z,15Z)); Water; cis-Vaccenoyl-CoA; gamma-Linolenoyl-CoA

## Summary
A triglyceride (TG, triacylglycerol, TAG, or triacylglyceride) is an ester derived from glycerol and three fatty acids. Triglycerides are the main constituents of body fat in humans and other animals, as well as vegetable fat. They are also present in the blood to enable the bidirectional transference of adipose fat and blood glucose from the liver, and are a major component of human skin oils (Wikipedia). De novo biosynthesis of triglycerides is also known as the phosphatidic acid pathway, and it is mainly associated with the liver and adipose tissue. All membrane-localized enzymes are coloured dark green in the image. First, dihydroxyacetone phosphate (or glycerone phosphate) from glycolysis is used by the cytosolic enzyme glycerol-3-phosphate dehydrogenase [NAD(+)] to synthesize sn-glycerol 3-phosphate. Second, the mitochondrial outer membrane enzyme glycerol-3-phosphate acyltransferase esterifies an acyl-group to the sn-1 position of sn-glycerol 3-phosphate to form 1-acyl-sn-glycerol 3-phosphate (lysophosphatidic acid or LPA). The next three steps are localized to the endoplasmic reticulum membrane. The enzyme 1-acyl-sn-glycerol-3-phosphate acyltransferase converts LPA into phosphatidic acid (1,2-diacyl-sn-glycerol 3-phosphate) by esterifying an acyl-group to the sn-2 position of the glycerol backbone. Next, magnesium-dependent phosphatidate phosphatase catalyzes the conversion of phosphatidic acid into diacylglycerol. Last, the enzyme diacylglycerol O-acyltransferase synthesizes triacylglycerol from diacylglycerol and a fatty acyl-CoA.

## References
PMID 8944226, PMID 16305752, PMID 11860120, PMID 19393038, PMID 11827942, PMID 12077321